Pathway: Metabolic pathways - Microbacterium sp. No. 7 (part 6 of 7)
KEGG pathway mio01100
Organism: Microbacterium sp. No. 7 (Prokaryotes > Bacteria > Actinomycetota > Microbacterium)
Genes are placed on KEGG's reference pathway by orthology. The organism may not use every step.

Further reactions:
* 2-(alpha-Hydroxypropyl)thiamine diphosphate <=> Enzyme N6-(S-propyldihydrolipoyl)lysine. 2-(alpha-Hydroxypropyl)thiamine diphosphate + Enzyme N6-(lipoyl)lysine <=> Enzyme N6-(S-propyldihydrolipoyl)lysine + Thiamin diphosphate (R10997, EC 1.2.4.4). Catalysed by 2-oxoisovalerate dehydrogenase E1 component subunit alpha: AOA12_01860, AOA12_12620; 2-oxoisovalerate dehydrogenase E1 component subunit beta: AOA12_01865, AOA12_12615; 2-oxoisovalerate dehydrogenase E1 component: AOA12_18375.
* (S)-3-Methyl-2-oxopentanoic acid <=> [Dihydrolipoyllysine-residue (2-methylpropanoyl)transferase] S-(2-methylbutanoyl)dihydrolipoyllysine. (S)-3-Methyl-2-oxopentanoic acid + Enzyme N6-(lipoyl)lysine <=> [Dihydrolipoyllysine-residue (2-methylpropanoyl)transferase] S-(2-methylbutanoyl)dihydrolipoyllysine + CO2 (R04225, EC 1.2.4.4). Catalysed by 2-oxoisovalerate dehydrogenase E1 component subunit alpha: AOA12_01860, AOA12_12620; 2-oxoisovalerate dehydrogenase E1 component subunit beta: AOA12_01865, AOA12_12615; 2-oxoisovalerate dehydrogenase E1 component: AOA12_18375.
* (S)-2-Methylbutanoyl-CoA <=> [Dihydrolipoyllysine-residue (2-methylpropanoyl)transferase] S-(2-methylbutanoyl)dihydrolipoyllysine. (S)-2-Methylbutanoyl-CoA + Enzyme N6-(dihydrolipoyl)lysine <=> CoA + [Dihydrolipoyllysine-residue (2-methylpropanoyl)transferase] S-(2-methylbutanoyl)dihydrolipoyllysine (R03174, EC 2.3.1.168). Catalysed by 2-oxoisovalerate dehydrogenase E2 component (dihydrolipoyl transacylase): AOA12_01870, AOA12_12610.
* D-Fructose <=> D-Fructose 6-phosphate. ATP + D-Fructose <=> ADP + D-Fructose 6-phosphate (R00760, EC 2.7.1.4). Catalysed by fructokinase: AOA12_17575.
* D-Fructose 1-phosphate <=> Glycerone phosphate. D-Fructose 1-phosphate <=> Glycerone phosphate + D-Glyceraldehyde (R02568, EC 4.1.2.13). Catalysed by fructose-bisphosphate aldolase, class II: AOA12_08105.
* D-Fructose 1-phosphate <=> D-Fructose 1,6-bisphosphate. ATP + D-Fructose 1-phosphate <=> ADP + D-Fructose 1,6-bisphosphate (R13203, EC 2.7.1.56). Catalysed by 1-phosphofructokinase: AOA12_09330.
* D-Fructose <=> D-Fructose 1-phosphate. Protein N(pi)-phospho-L-histidine + D-Fructose <=> Protein histidine + D-Fructose 1-phosphate (R03232, EC 2.7.1.202). Catalysed by fructose PTS system EIIBC or EIIC component: AOA12_09335.
* alpha-D-Glucose <=> beta-D-Glucose (R01602, EC 5.1.3.3). Catalysed by aldose 1-epimerase: AOA12_16070, AOA12_20480.
* beta-D-Glucose <=> beta-D-Glucose 6-phosphate. ATP + beta-D-Glucose <=> ADP + beta-D-Glucose 6-phosphate (R01600, EC 2.7.1.2). Catalysed by glucokinase: AOA12_18735; glucokinase: AOA12_04440.
* beta-D-Glucose <=> beta-D-Glucose 6-phosphate. Polyphosphate + beta-D-Glucose <=> Polyphosphate + beta-D-Glucose 6-phosphate (R02187, EC 2.7.1.63). Catalysed by polyphosphate glucokinase: AOA12_11325.
* CTP <=> CMP. CTP + H2O <=> CMP + Diphosphate (R00515, EC 3.6.1.-). Catalysed by nucleoside triphosphate pyrophosphatase: AOA12_05360.
* CMP <=> Cytidine. CMP + H2O <=> Cytidine + Orthophosphate (R00511, EC 3.1.3.5). Catalysed by 5'-nucleotidase: AOA12_18720.
* Cytidine <=> Uridine. Cytidine + H2O <=> Uridine + Ammonia (R01878, EC 3.5.4.5). Catalysed by cytidine deaminase: AOA12_05240.
* Uracil <=> Cytosine. Cytosine + H2O <=> Uracil + Ammonia (R00974, EC 3.5.4.1). Catalysed by cytosine/creatinine deaminase: AOA12_20805.
* CDP <=> CMP. ATP + CMP <=> ADP + CDP (R00512, EC 2.7.4.25). Catalysed by CMP/dCMP kinase: AOA12_14040.
* dCTP <=> dUTP. dCTP + H2O <=> dUTP + Ammonia (R02325, EC 3.5.4.13). Catalysed by dCTP deaminase: AOA12_02115.
* dUDP <=> dUMP. ATP + dUMP <=> ADP + dUDP (R02098, EC 2.7.4.9). Catalysed by dTMP kinase: AOA12_06035.
* (S)-5-Amino-3-oxohexanoic acid <=> L-3-Aminobutyryl-CoA. (S)-5-Amino-3-oxohexanoic acid + Acetyl-CoA <=> L-3-Aminobutyryl-CoA + Acetoacetate (R10564, EC 2.3.1.247). Catalysed by 3-keto-5-aminohexanoate cleavage enzyme: AOA12_01255.
* Cadaverine <=> 5-Aminopentanal. Cadaverine + H2O + Oxygen <=> 5-Aminopentanal + Ammonia + Hydrogen peroxide (R06740, EC 1.4.3.21). Catalysed by primary-amine oxidase: AOA12_05855.
* L-Serine <=> Dehydroalanine. L-Serine <=> Dehydroalanine + H2O (R00590, EC 4.3.1.17). Catalysed by L-serine dehydratase: AOA12_01460, AOA12_08300.
* L-Serine <=> L-Cysteine. L-Serine + Hydrogen sulfide <=> L-Cysteine + H2O (R00891, EC 4.2.1.22). Catalysed by cystathionine beta-synthase: AOA12_01490.
* L-Serine <=> 5,10-Methylenetetrahydromethanopterin. L-Serine + 5,6,7,8-Tetrahydromethanopterin <=> 5,10-Methylenetetrahydromethanopterin + Glycine + H2O (R09099, EC 2.1.2.1). Catalysed by glycine hydroxymethyltransferase: AOA12_04500, AOA12_08295.
* Chitobiose <=> N-Acetyl-D-glucosamine. Chitobiose + H2O <=> 2 N-Acetyl-D-glucosamine (R00022, EC 3.2.1.52). Catalysed by beta-N-acetylhexosaminidase: AOA12_21150; hexosaminidase: AOA12_04495.
* Uroporphyrinogen I <=> Coproporphyrinogen I. Uroporphyrinogen I <=> Coproporphyrinogen I + 4 CO2 (R04972, EC 4.1.1.37). Catalysed by uroporphyrinogen decarboxylase: AOA12_07480.
* Heme <=> Heme O. Heme + H2O + trans,trans-Farnesyl diphosphate <=> Heme O + Diphosphate (R07411, EC 2.5.1.141). Catalysed by heme o synthase: AOA12_12860.
* Heme O <=> Heme A. Heme O + H2O + 2 Acceptor <=> Heme A + 2 Reduced acceptor (R07412, EC 1.17.99.9). Catalysed by heme a synthase: AOA12_12840.
* Heme <=> Biliverdin. Heme + 6 Reduced ferredoxin + 3 Oxygen + 6 H+ <=> Biliverdin + Fe2+ + CO + 6 Oxidized ferredoxin + 3 H2O (R11579, EC 1.14.15.20). Catalysed by heme oxygenase (biliverdin-producing, ferredoxin): AOA12_02075.
* Hydroxyproline <=> L-1-Pyrroline-3-hydroxy-5-carboxylate. Hydroxyproline + NAD+ <=> L-1-Pyrroline-3-hydroxy-5-carboxylate + NADH + H+ (R03291, EC 1.5.1.2). Catalysed by pyrroline-5-carboxylate reductase: AOA12_02310, AOA12_17060.
* Hydroxyproline <=> L-1-Pyrroline-3-hydroxy-5-carboxylate. Hydroxyproline + NADP+ <=> L-1-Pyrroline-3-hydroxy-5-carboxylate + NADPH + H+ (R03293, EC 1.5.1.2). Catalysed by pyrroline-5-carboxylate reductase: AOA12_02310, AOA12_17060.
* alpha-D-Ribose 1-phosphate <=> D-Ribose 5-phosphate (R01057, EC 5.4.2.2). Catalysed by phosphoglucomutase: AOA12_02975.
* UMP <=> UTP. UTP + H2O <=> UMP + Diphosphate (R00662, EC 3.6.1.-). Catalysed by nucleoside triphosphate pyrophosphatase: AOA12_05360.
* UMP <=> Uridine. UMP + H2O <=> Uridine + Orthophosphate (R00963, EC 3.1.3.5). Catalysed by 5'-nucleotidase: AOA12_18720.
* UMP <=> Uracil. UMP + Diphosphate <=> Uracil + 5-Phospho-alpha-D-ribose 1-diphosphate (R00966, EC 2.4.2.9). Catalysed by uracil phosphoribosyltransferase: AOA12_17075; pyrimidine operon attenuation protein / uracil phosphoribosyltransferase: AOA12_09755.
* Thiamin diphosphate <=> Thiamin monophosphate. Thiamin diphosphate + H2O <=> Thiamin monophosphate + Orthophosphate (R00615, EC 3.6.1.-). Catalysed by ribosome biogenesis GTPase / thiamine phosphate phosphatase: AOA12_15650.
* Thiamin diphosphate <=> Thiamin triphosphate. Thiamin diphosphate + ADP <=> Thiamin triphosphate + AMP (R11319, EC 2.7.4.3). Catalysed by adenylate kinase: AOA12_03460.
* Inositol 1-phosphate <=> myo-Inositol. Inositol 1-phosphate + H2O <=> myo-Inositol + Orthophosphate (R01185, EC 3.1.3.25). Catalysed by myo-inositol-1(or 4)-monophosphatase: AOA12_16755.
* myo-Inositol <=> 2,4,6/3,5-Pentahydroxycyclohexanone. myo-Inositol + NAD+ <=> 2,4,6/3,5-Pentahydroxycyclohexanone + NADH + H+ (R01183, EC 1.1.1.18). Catalysed by myo-inositol 2-dehydrogenase / D-chiro-inositol 1-dehydrogenase: AOA12_18390.
* Menaquinone <=> Menaquinol. Menaquinone + H+ + NADH <=> Menaquinol + NAD+ (R02964, EC 1.6.5.2). Catalysed by NAD(P)H dehydrogenase (quinone): AOA12_00455.
* 4-Hydroxybenzaldehyde <=> 4-Cresol. 4-Cresol + 4 Oxidized azurin + H2O <=> 4-Hydroxybenzaldehyde + 4 Reduced azurin + 4 H+ (R02675, EC 1.17.9.1). Catalysed by 4-cresol dehydrogenase (hydroxylating) flavoprotein subunit: AOA12_16300.
* 4-Hydroxybenzoate <=> 3,4-Dihydroxybenzoate. 4-Hydroxybenzoate + Oxygen + NADPH + H+ <=> 3,4-Dihydroxybenzoate + NADP+ + H2O (R01298, EC 1.14.13.2). Catalysed by p-hydroxybenzoate 3-monooxygenase: AOA12_03095.
* 2-Polyprenyl-6-methoxy-1,4-benzoquinone <=> 2-Polyprenyl-3-methyl-6-methoxy-1,4-benzoquinone. 2-Polyprenyl-6-methoxy-1,4-benzoquinone + S-Adenosyl-L-methionine <=> 2-Polyprenyl-3-methyl-6-methoxy-1,4-benzoquinone + S-Adenosyl-L-homocysteine (R08774). Catalysed by demethylmenaquinone methyltransferase / 2-methoxy-6-polyprenyl-1,4-benzoquinol methylase: AOA12_16800.
* Links Ubiquinol and Ubiquinone. 2 Ubiquinol + Oxygen + 4 H+ <=> 2 Ubiquinone + 2 H2O + 4 H+ (R11325, EC 7.1.1.7). Catalysed by cytochrome bd ubiquinol oxidase subunit I: AOA12_05650.
* meso-2,6-Diaminoheptanedioate <=> UDP-N-acetylmuramoyl-L-alanyl-gamma-D-glutamyl-meso-2,6-diaminopimelate. ATP + UDP-N-acetylmuramoyl-L-alanyl-D-glutamate + meso-2,6-Diaminoheptanedioate <=> ADP + Orthophosphate + UDP-N-acetylmuramoyl-L-alanyl-gamma-D-glutamyl-meso-2,6-diaminopimelate (R02788, EC 6.3.2.13). Catalysed by UDP-N-acetylmuramoyl-L-alanyl-D-glutamate--2,6-diaminopimelate ligase: AOA12_15060.
* UDP-N-acetylmuramoyl-L-alanyl-gamma-D-glutamyl-meso-2,6-diaminopimelate <=> UDP-N-acetylmuramoyl-L-alanyl-D-glutamyl-6-carboxy-L-lysyl-D-alanyl-D-alanine. ATP + UDP-N-acetylmuramoyl-L-alanyl-gamma-D-glutamyl-meso-2,6-diaminopimelate + D-Alanyl-D-alanine <=> ADP + Orthophosphate + UDP-N-acetylmuramoyl-L-alanyl-D-glutamyl-6-carboxy-L-lysyl-D-alanyl-D-alanine (R04617, EC 6.3.2.10). Catalysed by UDP-N-acetylmuramoyl-tripeptide--D-alanyl-D-alanine ligase: AOA12_13240.
* UDP-N-acetylmuramoyl-L-alanyl-D-glutamyl-6-carboxy-L-lysyl-D-alanyl-D-alanine <=> Undecaprenyl-diphospho-N-acetylmuramoyl-L-alanyl-D-glutamyl-meso-2,6-diaminopimeloyl-D-alanyl-D-alanine. UDP-N-acetylmuramoyl-L-alanyl-D-glutamyl-6-carboxy-L-lysyl-D-alanyl-D-alanine + di-trans,poly-cis-Undecaprenyl phosphate <=> UMP + Undecaprenyl-diphospho-N-acetylmuramoyl-L-alanyl-D-glutamyl-meso-2,6-diaminopimeloyl-D-alanyl-D-alanine (R05630, EC 2.7.8.13). Catalysed by phospho-N-acetylmuramoyl-pentapeptide-transferase: AOA12_13235.
* Undecaprenyl-diphospho-N-acetylmuramoyl-L-alanyl-D-glutamyl-meso-2,6-diaminopimeloyl-D-alanyl-D-alanine <=> Undecaprenyl-diphospho-N-acetylmuramoyl-(N-acetylglucosamine)-L-alanyl-D-glutamyl-meso-2,6-diaminopimeloyl-D-alanyl-D-alanine. Undecaprenyl-diphospho-N-acetylmuramoyl-L-alanyl-D-glutamyl-meso-2,6-diaminopimeloyl-D-alanyl-D-alanine + UDP-N-acetyl-alpha-D-glucosamine <=> Undecaprenyl-diphospho-N-acetylmuramoyl-(N-acetylglucosamine)-L-alanyl-D-glutamyl-meso-2,6-diaminopimeloyl-D-alanyl-D-alanine + UDP (R05032, EC 2.4.1.227). Catalysed by UDP-N-acetylglucosamine--N-acetylmuramyl-(pentapeptide) pyrophosphoryl-undecaprenol N-acetylglucosamine transferase: AOA12_13205.
* Sucrose <=> D-Glucose + D-Fructose. Sucrose + H2O <=> D-Fructose + D-Glucose (R00801, EC 3.2.1.20, 3.2.1.26). Catalysed by alpha-glucosidase: AOA12_20600, AOA12_20910; beta-fructofuranosidase: AOA12_07040.
* UDP-glucose <=> alpha,alpha'-Trehalose 6-phosphate. UDP-glucose + alpha-D-Glucose 6-phosphate <=> UDP + alpha,alpha'-Trehalose 6-phosphate (R02737, EC 2.4.1.15). Catalysed by trehalose 6-phosphate synthase: AOA12_09040.
* alpha,alpha'-Trehalose 6-phosphate <=> alpha,alpha-Trehalose. alpha,alpha'-Trehalose 6-phosphate + H2O <=> alpha,alpha-Trehalose + Orthophosphate (R02778, EC 3.1.3.12). Catalysed by trehalose 6-phosphate phosphatase: AOA12_09045.
* Cellobiose <=> D-Glucose. Cellobiose + H2O <=> 2 D-Glucose (R00306, EC 3.2.1.21). Catalysed by beta-glucosidase: AOA12_20650.
* Cellodextrin <=> Cellobiose. Cellodextrin + (n-2) H2O <=> (n-2) D-Glucose + Cellobiose (R02887, EC 3.2.1.21). Catalysed by beta-glucosidase: AOA12_20650.
* beta-D-Glucoside <=> D-Glucose. beta-D-Glucoside + H2O <=> D-Glucose + ROH (R03527, EC 3.2.1.21). Catalysed by beta-glucosidase: AOA12_20650.
* D-Glucuronolactone <=> D-Glucarate. D-Glucuronolactone + NAD+ + 2 H2O <=> D-Glucarate + NADH + H+ (R02957, EC 1.2.1.3). Catalysed by aldehyde dehydrogenase (NAD+): AOA12_02350, AOA12_02640, AOA12_02665, AOA12_02755, AOA12_04605, AOA12_04695, AOA12_05030, AOA12_06565, AOA12_14900, AOA12_17685, AOA12_18125, AOA12_19235, AOA12_19430, AOA12_20670.
* L-Arabinose <=> L-Ribulose (R01761, EC 5.3.1.4). Catalysed by L-arabinose isomerase: AOA12_16075.
* O-Succinyl-L-homoserine <=> 2-Oxobutanoate. O-Succinyl-L-homoserine + H2O <=> 2-Oxobutanoate + Succinate + Ammonia (R00999, EC 2.5.1.48). Catalysed by cystathionine gamma-synthase: AOA12_01425.
* O-Succinyl-L-homoserine <=> L-Homocysteine. O-Succinyl-L-homoserine + Hydrogen sulfide <=> L-Homocysteine + Succinate (R01288, EC 2.5.1.48). Catalysed by cystathionine gamma-synthase: AOA12_01425.
* Indole-3-acetaldehyde <=> Indole-3-acetate. Indole-3-acetaldehyde + NAD+ + H2O <=> Indole-3-acetate + NADH + H+ (R02678, EC 1.2.1.3). Catalysed by aldehyde dehydrogenase (NAD+): AOA12_02350, AOA12_02640, AOA12_02665, AOA12_02755, AOA12_04605, AOA12_04695, AOA12_05030, AOA12_06565, AOA12_14900, AOA12_17685, AOA12_18125, AOA12_19235, AOA12_19430, AOA12_20670.
* (Indol-3-yl)acetamide <=> Indole-3-acetate. (Indol-3-yl)acetamide + H2O <=> Indole-3-acetate + Ammonia (R03096, EC 3.5.1.4). Catalysed by amidase: AOA12_20845.
* Phenylacetyl-CoA <=> Phenylacetic acid. Phenylacetyl-CoA + H2O <=> Phenylacetic acid + CoA (R09840, EC 3.1.2.-). Catalysed by acyl-CoA thioesterase: AOA12_16450.
* 3-Oxoadipate <=> 2-Maleylacetate. 3-Oxoadipate + NAD+ <=> 2-Maleylacetate + NADH + H+ (R02988, EC 1.3.1.32). Catalysed by maleylacetate reductase: AOA12_13470.
* 3-Oxoadipate <=> 2-Maleylacetate. 3-Oxoadipate + NADP+ <=> 2-Maleylacetate + NADPH + H+ (R02989, EC 1.3.1.32). Catalysed by maleylacetate reductase: AOA12_13470.
* 3,4-Dihydroxyphenylacetaldehyde <=> 3,4-Dihydroxyphenylacetate. 3,4-Dihydroxyphenylacetaldehyde + NAD+ + H2O <=> 3,4-Dihydroxyphenylacetate + NADH + H+ (R03300, EC 1.2.1.39). Catalysed by phenylacetaldehyde dehydrogenase: AOA12_00080, AOA12_04920, AOA12_05020.
* 2-Aminophenol <=> 2-Aminophenoxazin-3-one. 4 2-Aminophenol + 3 Oxygen <=> 2 2-Aminophenoxazin-3-one + 6 H2O (R00074, EC 1.10.3.4). Catalysed by o-aminophenol oxidase: AOA12_11920.
* 3-Hydroxyanthranilate <=> Cinnavalininate. 2 3-Hydroxyanthranilate + 4 Oxygen <=> Cinnavalininate + 2 Superoxide + 2 Hydrogen peroxide + 2 H+ (R02670, EC 1.11.1.21). Catalysed by catalase-peroxidase: AOA12_15810.
* Nicotinate D-ribonucleotide <=> Nicotinate. Nicotinate D-ribonucleotide + Diphosphate + ADP + Orthophosphate <=> Nicotinate + 5-Phospho-alpha-D-ribose 1-diphosphate + ATP + H2O + H+ (R01724, EC 6.3.4.21). Catalysed by nicotinate phosphoribosyltransferase: AOA12_08780.
* Nicotinate <=> Nicotinamide. Nicotinamide + H2O <=> Nicotinate + Ammonia (R01268, EC 3.5.1.19). Catalysed by nicotinamidase/pyrazinamidase: AOA12_06580.
* Nicotinate D-ribonucleotide <=> Deamino-NAD+. Deamino-NAD+ + H2O <=> AMP + Nicotinate D-ribonucleotide (R03004, EC 3.6.1.22). Catalysed by NAD+ diphosphatase: AOA12_08605.
* Nicotinate D-ribonucleotide <=> Nicotinate D-ribonucleoside. Nicotinate D-ribonucleotide + H2O <=> Nicotinate D-ribonucleoside + Orthophosphate (R03346, EC 3.1.3.5). Catalysed by 5'-nucleotidase: AOA12_18720.
* Nicotinate D-ribonucleoside <=> Nicotinate. Nicotinate D-ribonucleoside + Orthophosphate <=> Nicotinate + alpha-D-Ribose 1-phosphate + H+ (R02295, EC 2.4.2.1). Catalysed by purine-nucleoside phosphorylase: AOA12_05335.
* NAD+ <=> NADP+. ATP + NAD+ <=> ADP + NADP+ (R00104, EC 2.7.1.23). Catalysed by NAD+ kinase: AOA12_14135.
* NAD+ <=> Nicotinamide. NAD+ + Histone N6-acetyl-L-lysine + H2O <=> Nicotinamide + Histone-L-lysine + O-Acetyl-ADP-ribose + H+ (R10633, EC 2.3.1.286). Catalysed by NAD-dependent protein deacetylase/lipoamidase: AOA12_07400.
* NAD+ <=> Nicotinamide. NAD+ + Protein N6-acetyl-L-lysine + H2O <=> Nicotinamide + Protein lysine + O-Acetyl-ADP-ribose + H+ (R10634, EC 2.3.1.286). Catalysed by NAD-dependent protein deacetylase/lipoamidase: AOA12_07400.
* NAD+ <=> NADP+. NADPH + NAD+ + H+ <=> NADP+ + NADH + H+ (R13176, EC 7.1.1.1). Catalysed by proton-translocating NAD(P)+ transhydrogenase subunit alpha: AOA12_18745; proton-translocating NAD(P)+ transhydrogenase subunit beta: pntB (AOA12_18750).
* dGDP <=> dGTP. dGTP + Pyruvate <=> dGDP + Phosphoenolpyruvate (R01858, EC 2.7.1.40). Catalysed by pyruvate kinase: AOA12_09885.
* dGDP <=> dGMP. ATP + dGMP <=> ADP + dGDP (R02090, EC 2.7.4.8). Catalysed by guanylate kinase: AOA12_09790.
* dCDP <=> dCMP. ATP + dCMP <=> ADP + dCDP (R01665, EC 2.7.4.25). Catalysed by CMP/dCMP kinase: AOA12_14040.
* Links Enzyme N6-(lipoyl)lysine + 4-Methyl-2-oxopentanoate and [Dihydrolipoyllysine-residue (2-methylpropanoyl)transferase] S-(3-methylbutanoyl)dihydrolipoyllysine. 4-Methyl-2-oxopentanoate + Enzyme N6-(lipoyl)lysine <=> [Dihydrolipoyllysine-residue (2-methylpropanoyl)transferase] S-(3-methylbutanoyl)dihydrolipoyllysine + CO2 (R01702, EC 1.2.4.4). Catalysed by 2-oxoisovalerate dehydrogenase E1 component subunit alpha: AOA12_01860, AOA12_12620; 2-oxoisovalerate dehydrogenase E1 component subunit beta: AOA12_01865, AOA12_12615; 2-oxoisovalerate dehydrogenase E1 component: AOA12_18375.
* L-Alanine <=> D-Alanine (R00401, EC 5.1.1.1). Catalysed by alanine racemase: AOA12_04020.
* 2,3-Dihydroxytoluene <=> 2-Hydroxy-6-keto-2,4-heptadienoate. 2,3-Dihydroxytoluene + Oxygen <=> 2-Hydroxy-6-keto-2,4-heptadienoate (R04089, EC 1.13.11.2). Catalysed by catechol 2,3-dioxygenase: AOA12_06625.
* Formate <=> CO2. Formate + NAD+ <=> H+ + CO2 + NADH (R00519, EC 1.17.1.9). Catalysed by formate dehydrogenase: AOA12_16465.
* 4-Guanidinobutanamide <=> 4-Guanidinobutanoate. 4-Guanidinobutanamide + H2O <=> 4-Guanidinobutanoate + Ammonia (R03180, EC 3.5.1.4). Catalysed by amidase: AOA12_20845.
* Indole <=> L-Tryptophan. L-Serine + Indole <=> L-Tryptophan + H2O (R00674, EC 4.2.1.20). Catalysed by tryptophan synthase alpha chain: AOA12_09865; tryptophan synthase beta chain: AOA12_09860.
* Pyridoxal phosphate <=> Pyridoxamine phosphate. Pyridoxamine phosphate + H2O + Oxygen <=> Pyridoxal phosphate + Ammonia + Hydrogen peroxide (R00277, EC 1.4.3.5). Catalysed by pyridoxamine 5'-phosphate oxidase: AOA12_20770.
* Pyridoxamine phosphate <=> Pyridoxamine. ATP + Pyridoxamine <=> ADP + Pyridoxamine phosphate (R02493, EC 2.7.1.35). Catalysed by pyridoxine kinase: AOA12_10705.
* D-Gluconic acid <=> 6-Phospho-D-gluconate. ATP + D-Gluconic acid <=> ADP + 6-Phospho-D-gluconate (R01737, EC 2.7.1.12). Catalysed by gluconokinase: AOA12_07840.
* O-Phospho-L-serine <=> L-Cysteine. O-Phospho-L-serine + Hydrogen sulfide <=> L-Cysteine + Orthophosphate (R07274, EC 2.5.1.47). Catalysed by cysteine synthase: AOA12_04220, AOA12_15170.
* 3-Hydroxy-5,9,17-trioxo-4,5:9,10-disecoandrosta-1(10),2-dien-4-oate <=> 3-[(3aS,4S,7aS)-7a-Methyl-1,5-dioxo-octahydro-1H-inden-4-yl]propanoate. 3-Hydroxy-5,9,17-trioxo-4,5:9,10-disecoandrosta-1(10),2-dien-4-oate + H2O <=> 3-[(3aS,4S,7aS)-7a-Methyl-1,5-dioxo-octahydro-1H-inden-4-yl]propanoate + (2Z,4Z)-2-Hydroxyhexa-2,4-dienoate (R09883, EC 3.7.1.17). Catalysed by 4,5:9,10-diseco-3-hydroxy-5,9,17-trioxoandrosta-1(10),2-diene-4-oate hydrolase: AOA12_18570.
* Thymine <=> Thymidine. Thymidine + Orthophosphate <=> Thymine + 2-Deoxy-D-ribose 1-phosphate (R01570, EC 2.4.2.4). Catalysed by thymidine phosphorylase: AOA12_05245.
* Thymidine <=> dTMP. ATP + Thymidine <=> ADP + dTMP (R01567, EC 2.7.1.21). Catalysed by thymidine kinase: AOA12_05900.
* dTTP <=> dTMP. dTTP + H2O <=> dTMP + Diphosphate (R11323, EC 3.6.1.-). Catalysed by nucleoside triphosphate pyrophosphatase: AOA12_05360.
* Thymidine <=> dTMP. dTMP + H2O <=> Thymidine + Orthophosphate (R01569, EC 3.1.3.5). Catalysed by 5'-nucleotidase: AOA12_18720.
* 3-Hydroxypimeloyl-CoA <=> 3-Oxopimeloyl-CoA. 3-Hydroxypimeloyl-CoA + NAD+ <=> 3-Oxopimeloyl-CoA + NADH + H+ (R05305, EC 1.1.1.35). Catalysed by 3-hydroxyacyl-CoA dehydrogenase / enoyl-CoA hydratase / 3-hydroxybutyryl-CoA epimerase: AOA12_18075, AOA12_19025.
* 3-Oxopimeloyl-CoA <=> Glutaryl-CoA. 3-Oxopimeloyl-CoA + CoA <=> Glutaryl-CoA + Acetyl-CoA (R05586, EC 2.3.1.16). Catalysed by acetyl-CoA acyltransferase: AOA12_02360, AOA12_11130, AOA12_12550.
* Biotin <=> Biotinyl-5'-AMP. ATP + Biotin <=> Diphosphate + Biotinyl-5'-AMP (R01074, EC 6.3.4.15). Catalysed by BirA family transcriptional regulator, biotin operon repressor / biotin---[acetyl-CoA-carboxylase] ligase: AOA12_05395.
* Biotinyl-5'-AMP <=> Holo-[carboxylase]. Biotinyl-5'-AMP + Apo-[carboxylase] <=> AMP + Holo-[carboxylase] (R05145, EC 6.3.4.15). Catalysed by BirA family transcriptional regulator, biotin operon repressor / biotin---[acetyl-CoA-carboxylase] ligase: AOA12_05395.
* (S)-Allantoin <=> (R)(-)-Allantoin (R03925, EC 5.1.99.3). Catalysed by allantoin racemase: AOA12_09510.
* Allantoate <=> (S)-Ureidoglycine. Allantoate + H2O <=> (S)-Ureidoglycine + Ammonia + CO2 (R02423, EC 3.5.3.9). Catalysed by allantoate deiminase: AOA12_20835.
* Urea <=> HCO3-. Urea + 2 H2O <=> HCO3- + 2 Ammonia (R13420, EC 3.5.1.5). Catalysed by urease subunit alpha: ureC (AOA12_17380); urease subunit beta: AOA12_17375; urease subunit gamma: AOA12_17370.
* HCO3- <=> CO2. HCO3- + H+ <=> CO2 + H2O (R10092, EC 4.2.1.1). Catalysed by carbonic anhydrase: AOA12_08075.
* ADP-glucose <=> alpha-Maltose 1-phosphate. ADP-glucose + D-Glucose 1-phosphate <=> ADP + alpha-Maltose 1-phosphate (R11530, EC 2.4.1.342). Catalysed by alpha-maltose-1-phosphate synthase: AOA12_12665.
* alpha-Maltose 1-phosphate <=> Amylose. alpha-Maltose 1-phosphate + Amylose(n) <=> Orthophosphate + Amylose(n+2) (R09994, EC 2.4.99.16). Catalysed by starch synthase (maltosyl-transferring): AOA12_10365.
* Maltose <=> D-Glucose. Maltose + H2O <=> 2 D-Glucose (R00028, EC 3.2.1.20). Catalysed by alpha-glucosidase: AOA12_20600, AOA12_20910.
* Maltose <=> D-Glucose. Amylose + n D-Glucose <=> n Maltose (R05196, EC 2.4.1.25). Catalysed by 4-alpha-glucanotransferase: AOA12_21365.
* Maltose <=> alpha-Maltose 1-phosphate. ATP + Maltose <=> ADP + alpha-Maltose 1-phosphate (R09945, EC 2.7.1.175). Catalysed by maltokinase: AOA12_08705.
* Tetrahydrobiopterin <=> 7,8-Dihydrobiopterin. Tetrahydrobiopterin + NADP+ <=> 7,8-Dihydrobiopterin + NADPH + H+ (R11765, EC 1.5.1.3). Catalysed by dihydrofolate reductase: AOA12_14535.
* Naringenin <=> Naringenin 7-O-beta-D-glucoside. Naringenin 7-O-beta-D-glucoside + H2O <=> Naringenin + beta-D-Glucose (R13081, EC 3.2.1.21). Catalysed by beta-glucosidase: AOA12_20650.
* Tyramine <=> 4-Hydroxyphenylacetaldehyde. Tyramine + H2O + Oxygen <=> 4-Hydroxyphenylacetaldehyde + Ammonia + Hydrogen peroxide (R02382, EC 1.4.3.21). Catalysed by primary-amine oxidase: AOA12_05855.
* 1,3-Diaminopropane <=> 3-Aminopropanal. 1,3-Diaminopropane + Oxygen + H2O <=> 3-Aminopropanal + Ammonia + Hydrogen peroxide (R03139, EC 1.4.3.21). Catalysed by primary-amine oxidase: AOA12_05855.
* (S)-4-Hydroxymandelonitrile <=> Dhurrin. Dhurrin + H2O <=> (S)-4-Hydroxymandelonitrile + beta-D-Glucose (R10035, EC 3.2.1.21). Catalysed by beta-glucosidase: AOA12_20650.
* Reduced FMN <=> FMN. Reduced FMN + NADP+ <=> FMN + NADPH + H+ (R05706, EC 1.5.1.38). Catalysed by FMN reductase: AOA12_07260.
* 2-Hydroxyhepta-2,4-dienedioate <=> 2,4-Dihydroxyhept-2-enedioate. 2-Hydroxyhepta-2,4-dienedioate + H2O <=> 2,4-Dihydroxyhept-2-enedioate (R06897, EC 4.2.1.-). Catalysed by 2-oxo-hept-3-ene-1,7-dioate hydratase: AOA12_16325.
* 2-Oxohept-3-enedioate <=> 2,4-Dihydroxyhept-2-enedioate. 2-Oxohept-3-enedioate + H2O <=> 2,4-Dihydroxyhept-2-enedioate (R04132, EC 4.2.1.-). Catalysed by 2-oxo-hept-3-ene-1,7-dioate hydratase: AOA12_16325.
* Methylamine <=> Formaldehyde. Methylamine + H2O + 2 Amicyanin <=> Formaldehyde + Ammonia + 2 Reduced amicyanin + 2 H+ (R00606, EC 1.4.9.1). Catalysed by methylamine dehydrogenase light chain: AOA12_17540.
* Formaldehyde <=> Formate. Formaldehyde + NAD+ + H2O <=> Formate + NADH + H+ (R00604, EC 1.2.1.46). Catalysed by glutathione-independent formaldehyde dehydrogenase: AOA12_16265.
* S-(Hydroxymethyl)glutathione <=> S-Formylglutathione. S-(Hydroxymethyl)glutathione + NAD+ <=> S-Formylglutathione + NADH + H+ (R06983, EC 1.1.1.284). Catalysed by S-(hydroxymethyl)glutathione dehydrogenase / alcohol dehydrogenase: AOA12_02660, AOA12_04870, AOA12_05035, AOA12_15250.
* Dopamine <=> 3,4-Dihydroxyphenylacetaldehyde. Dopamine + H2O + Oxygen <=> 3,4-Dihydroxyphenylacetaldehyde + Ammonia + Hydrogen peroxide (R04300, EC 1.4.3.21). Catalysed by primary-amine oxidase: AOA12_05855.
* 5-Oxoproline <=> L-Glutamate. ATP + 5-Oxoproline + 2 H2O <=> ADP + Orthophosphate + L-Glutamate (R00251, EC 3.5.2.9). Catalysed by 5-oxoprolinase (ATP-hydrolysing) subunit A: AOA12_03275.
* Propanoate <=> Propanoyl-CoA. ATP + Propanoate + CoA <=> ADP + Orthophosphate + Propanoyl-CoA (R00920, EC 6.2.1.13). Catalysed by acetate---CoA ligase (ADP-forming): AOA12_15280, AOA12_18220.
* Propanoate <=> Propanoyl-CoA. ATP + Propanoate + CoA <=> AMP + Diphosphate + Propanoyl-CoA (R00925, EC 6.2.1.1, 6.2.1.17). Catalysed by acetyl-CoA synthetase: AOA12_05015, AOA12_05940; propionyl-CoA synthetase: prpE (AOA12_07100).
* Propanoate <=> Propanoyl phosphate. ATP + Propanoate <=> ADP + Propanoyl phosphate (R01353, EC 2.7.2.1). Catalysed by acetate kinase: AOA12_05825.
* D-Tagatose 6-phosphate <=> D-Tagatose 1,6-bisphosphate. D-Tagatose 6-phosphate + ATP <=> D-Tagatose 1,6-bisphosphate + ADP (R03236, EC 2.7.1.11). Catalysed by 6-phosphofructokinase 2: AOA12_14860; ATP-dependent phosphofructokinase / diphosphate-dependent phosphofructokinase: AOA12_14805.
* D-Tagatose 6-phosphate <=> D-Tagatose 1,6-bisphosphate. CTP + D-Tagatose 6-phosphate <=> CDP + D-Tagatose 1,6-bisphosphate (R03237, EC 2.7.1.11). Catalysed by 6-phosphofructokinase 2: AOA12_14860.
* D-Tagatose 6-phosphate <=> D-Tagatose 1,6-bisphosphate. UTP + D-Tagatose 6-phosphate <=> UDP + D-Tagatose 1,6-bisphosphate (R03238, EC 2.7.1.11). Catalysed by 6-phosphofructokinase 2: AOA12_14860.
* D-Tagatose 6-phosphate <=> D-Tagatose 1,6-bisphosphate. ITP + D-Tagatose 6-phosphate <=> IDP + D-Tagatose 1,6-bisphosphate (R03239, EC 2.7.1.11). Catalysed by 6-phosphofructokinase 2: AOA12_14860.
* myo-Inositol 4-phosphate <=> myo-Inositol. myo-Inositol 4-phosphate + H2O <=> myo-Inositol + Orthophosphate (R01186, EC 3.1.3.25). Catalysed by myo-inositol-1(or 4)-monophosphatase: AOA12_16755.
* Agmatine <=> N-Carbamoylputrescine. Agmatine + H2O <=> N-Carbamoylputrescine + Ammonia (R01416, EC 3.5.3.12). Catalysed by agmatine deiminase: AOA12_09310.
* 4-Aminobutyraldehyde <=> 4-Aminobutanoate. 4-Aminobutyraldehyde + NADP+ + H2O <=> 4-Aminobutanoate + NADPH + H+ (R01986, EC 1.2.1.3). Catalysed by aldehyde dehydrogenase (NAD+): AOA12_02350, AOA12_02640, AOA12_02665, AOA12_02755, AOA12_04605, AOA12_04695, AOA12_05030, AOA12_06565, AOA12_14900, AOA12_17685, AOA12_18125, AOA12_19235, AOA12_19430, AOA12_20670.
* 4-Aminobutyraldehyde <=> 4-Aminobutanoate. 4-Aminobutyraldehyde + NAD+ + H2O <=> 4-Aminobutanoate + NADH + H+ (R02549, EC 1.2.1.3). Catalysed by aldehyde dehydrogenase (NAD+): AOA12_02350, AOA12_02640, AOA12_02665, AOA12_02755, AOA12_04605, AOA12_04695, AOA12_05030, AOA12_06565, AOA12_14900, AOA12_17685, AOA12_18125, AOA12_19235, AOA12_19430, AOA12_20670.
* N-Methylputrescine <=> 1-Methylpyrrolinium. N-Methylputrescine + Oxygen + H+ <=> 1-Methylpyrrolinium + Hydrogen peroxide + Ammonia (R04027, EC 1.4.3.21). Catalysed by primary-amine oxidase: AOA12_05855.
* Putrescine <=> N-Acetylputrescine. Acetyl-CoA + Putrescine <=> CoA + N-Acetylputrescine (R01154, EC 2.3.1.57). Catalysed by diamine N-acetyltransferase: AOA12_04405.
* 3,4-Dihydroxymandelaldehyde <=> 3,4-Dihydroxyphenylethyleneglycol. 3,4-Dihydroxyphenylethyleneglycol + NAD+ <=> 3,4-Dihydroxymandelaldehyde + NADH + H+ (R04880, EC 1.1.1.1). Catalysed by S-(hydroxymethyl)glutathione dehydrogenase / alcohol dehydrogenase: AOA12_02660, AOA12_04870, AOA12_05035, AOA12_15250; alcohol dehydrogenase, propanol-preferring: AOA12_01610, AOA12_23165.
* Creatinine <=> Creatine. Creatinine + H2O <=> Creatine (R01884, EC 3.5.2.10). Catalysed by creatinine amidohydrolase: AOA12_20775.
* Creatinine <=> N-Methylhydantoin. Creatinine + H2O <=> N-Methylhydantoin + Ammonia (R02922, EC 3.5.4.21). Catalysed by cytosine/creatinine deaminase: AOA12_20805.
* N-Methylhydantoin <=> N-Carbamoylsarcosine. ATP + N-Methylhydantoin + 2 H2O <=> ADP + Orthophosphate + N-Carbamoylsarcosine (R03187, EC 3.5.2.14). Catalysed by N-methylhydantoinase A: AOA12_03240, AOA12_04935, AOA12_20330; N-methylhydantoinase B: AOA12_03235, AOA12_04940, AOA12_20325.
* L-Glutamate 5-semialdehyde <=> L-Glutamate. L-Glutamate 5-semialdehyde + NAD+ + H2O <=> L-Glutamate + NADH + H+ (R00245, EC 1.2.1.88). Catalysed by RHH-type transcriptional regulator, proline utilization regulon repressor / proline dehydrogenase / delta 1-pyrroline-5-carboxylate dehydrogenase: AOA12_21190.
* D-Galactose <=> D-Tagatose (R13545, EC 5.3.1.4). Catalysed by L-arabinose isomerase: AOA12_16075.
* UDP-L-arabinose <=> UDP-L-arabinofuranose (R09009, EC 5.4.99.9). Catalysed by UDP-galactopyranose mutase: AOA12_05545.
* Arabinan <=> L-Arabinose. Arabinan + H2O <=> Arabinan + L-Arabinose (R01762, EC 3.2.1.55). Catalysed by alpha-L-arabinofuranosidase: AOA12_16120.
* Raffinose <=> Sucrose. Raffinose + H2O <=> D-Galactose + Sucrose (R01103, EC 3.2.1.22). Catalysed by alpha-galactosidase: AOA12_14680.
* Raffinose <=> Melibiose. Raffinose + H2O <=> Melibiose + D-Fructose (R02410, EC 3.2.1.26). Catalysed by beta-fructofuranosidase: AOA12_07040.
* Melibiose <=> D-Glucose. Melibiose + H2O <=> D-Galactose + D-Glucose (R01101, EC 3.2.1.22). Catalysed by alpha-galactosidase: AOA12_14680.
